Lipids in an organism or community that the file does not name
Subsystem of GCF_009876425.1 (pascalaldo/bigg_models_data), a genome-scale metabolic model of an organism or community that the file does not name. It holds 4 reactions and 4 genes.
The model file names no subsystems; reactions are grouped by the subsystem or pathway that their identifiers have in BiGG, VMH, KEGG or MetaCyc, so a group may be only a fragment of its pathway.

- Acetyl-CoA + Decanoyl CoA ⇌ 3-Oxododecanoyl-CoA + CoA in the cytosol. Acetyl CoA C acyltransferase  decanoyl CoA (EC 2.3.1.16), no gene assigned.
- Decanoyl CoA + NAD+ ⇌ Trans-Dec-2-enoyl-CoA + H+ + NADH in the cytosol. Acyl CoA dehydrogenase  decanoyl CoA (EC 1.3.99.3), encoded by CLOINNGCF_009876425_03045.
- NAD+ + Palmitoyl-CoA (n-C16:0CoA) ⇌ H+ + Trans-Hexadec-2-enoyl-CoA + NADH in the cytosol. Acyl-CoA dehydrogenase (hexadecanoyl-CoA), encoded by CLOINNGCF_009876425_03045.
- Acetyl-CoA + 17 H+ + 6 Malonyl CoA + 12 NADPH → 6 CO2 + 7 CoA + 5 H2O + 12 NADP+ + Tetradecanoate (n-C14:0) in the cytosol. B-ketoacyl synthetase (n-C14:0) (EC 2.3.1.41), encoded by CLOINNGCF_009876425_10710 and CLOINNGCF_009876425_10715 and CLOINNGCF_009876425_10720.

Genes: CLOINNGCF_009876425_03045, CLOINNGCF_009876425_10710, CLOINNGCF_009876425_10715, CLOINNGCF_009876425_10720